Organism: Mus musculus
Category: Metabolite Pathway / Metabolic
Propagated by homology from PW039496

Description:
A triglyceride (TG, triacylglycerol, TAG, or triacylglyceride) is an ester derived from glycerol and three fatty acids. Triglycerides are the main constituents of body fat in humans and other animals, as well as vegetable fat. They are also present in the blood to enable the bidirectional transference of adipose fat and blood glucose from the liver, and are a major component of human skin oils. (Wikipedia) De novo biosynthesis of triglycerides is also known as the phosphatidic acid pathway, and it is mainly associated with the liver and adipose tissue. All membrane-localized enzymes are coloured dark green in the image. First, dihydroxyacetone phosphate (or glycerone phosphate) from glycolysis is used by the cytosolic enzyme glycerol-3-phosphate dehydrogenase [NAD(+)] to synthesize sn-glycerol 3-phosphate. Second, the mitochondrial outer membrane enzyme glycerol-3-phosphate acyltransferase esterifies an acyl-group to the sn-1 position of sn-glycerol 3-phosphate to form 1-acyl-sn-glycerol 3-phosphate (lysophosphatidic acid or LPA). The next three steps are localized to the endoplasmic reticulum membrane. The enzyme 1-acyl-sn-glycerol-3-phosphate acyltransferase converts LPA into phosphatidic acid (1,2-diacyl-sn-glycerol 3-phosphate) by esterifying an acyl-group to the sn-2 position of the glycerol backbone. Next, magnesium-dependent phosphatidate phosphatase catalyzes the conversion of phosphatidic acid into diacylglycerol. Last, the enzyme diacylglycerol O-acyltransferase synthesizes triacylglycerol from diacylglycerol and a fatty acyl-CoA.

Reactions among these elements:
1. Dihydroxyacetone phosphate + NADH => Glycerol 3-phosphate + NAD; enzyme: Glycerol-3-phosphate dehydrogenase [NAD(+)], cytoplasmic (Gpd1)
2. Anteisoheneicosanoyl-CoA + Glycerol 3-phosphate => Coenzyme A + LysoPA(a-21:0/0:0); enzyme: Glycerol-3-phosphate acyltransferase (Gpam)
3. LysoPA(a-21:0/0:0) + Isononadecanoyl-CoA => Coenzyme A + PA(a-21:0/i-19:0); enzyme: 1-Acyl-sn-glycerol-3-phosphate acyltransferase (Agpat2)
4. PA(a-21:0/i-19:0) + Water => DG(a-21:0/i-19:0/0:0) + Phosphate; enzyme: Phosphatidate phosphatase (Lpin1)
5. DG(a-21:0/i-19:0/0:0) + Tridecanoyl-CoA => TG(a-21:0/i-19:0/13:0) + Coenzyme A; enzyme: Diacylglycerol O-acyltransferase

Proteins:
Glycerol-3-phosphate dehydrogenase [NAD(+)], cytoplasmic (Gpd1, P13707)

Metabolites:
Anteisoheneicosanoyl-CoA; Coenzyme A; DG(a-21:0/i-19:0/0:0); Dihydroxyacetone phosphate; Glycerol 3-phosphate; Hydrogen Ion; Isononadecanoyl-CoA; LysoPA(a-21:0/0:0); NAD; NADH; PA(a-21:0/i-19:0); Phosphate; TG(a-21:0/i-19:0/13:0); Tridecanoyl-CoA; Water

References:
PMID 3027100, PMID 3755721, PMID 3015943, PMID 1721057, PMID 16682971, PMID 16141072, PMID 9299423, PMID 14656967, PMID 15367102, PMID 11792863, PMID 11138012, PMID 9789033

Pathway: De Novo Triacylglycerol Biosynthesis TG(a-21:0/i-19:0/13:0) (SMP0146595, PW148264)